1308.1128 (emmamglass/ProbioticsAndWomensHealth): Nitrotoluene degradation
Organism: Streptococcus thermophilus
3 reactions and 1 gene.
The model file names no subsystems; reactions are grouped by the subsystem or pathway that their identifiers have in BiGG, VMH, KEGG or MetaCyc, so a group may be only a fragment of its pathway.
The model names genes by KEGG entries, such as adp:NCTC12871_01555. These are probably homologs, not this organism's own genes.

1. rxn07804 (rxn07804_c), EC 1.-.-.-
   Trinitrotoluene + 2 NADPH + 2 H+ <=> 4-Hydroxylamino-2,6-dinitrotoluene + H2O + 2 NADP  (cytosol)
   Genes: adp:NCTC12871_01555

2. rxn07807 (rxn07807_c), EC 1.-.-.-
   2 NADH + 2 H+ + Trinitrotoluene <=> H2O + 2 NAD + 4-Hydroxylamino-2,6-dinitrotoluene  (cytosol)
   Genes: adp:NCTC12871_01555

3. rxn07832 (rxn07832_c), EC 1.-.-.-
   2 NADH + 2 H+ + Trinitrotoluene <=> 2-Hydroxylamino-4,6-dinitrotoluene + H2O + 2 NAD  (cytosol)
   Genes: adp:NCTC12871_01555